Organism: Homo sapiens
Category: Metabolite Pathway / Metabolic

Summary:
A triglyceride (TG, triacylglycerol, TAG, or triacylglyceride) is an ester derived from glycerol and three fatty acids. Triglycerides are the main constituents of body fat in humans and other animals, as well as vegetable fat. They are also present in the blood to enable the bidirectional transference of adipose fat and blood glucose from the liver, and are a major component of human skin oils. (Wikipedia) De novo biosynthesis of triglycerides is also known as the phosphatidic acid pathway, and it is mainly associated with the liver and adipose tissue. All membrane-localized enzymes are coloured dark green in the image. First, dihydroxyacetone phosphate (or glycerone phosphate) from glycolysis is used by the cytosolic enzyme glycerol-3-phosphate dehydrogenase [NAD(+)] to synthesize sn-glycerol 3-phosphate. Second, the mitochondrial outer membrane enzyme glycerol-3-phosphate acyltransferase esterifies an acyl-group to the sn-1 position of sn-glycerol 3-phosphate to form 1-acyl-sn-glycerol 3-phosphate (lysophosphatidic acid or LPA). The next three steps are localized to the endoplasmic reticulum membrane. The enzyme 1-acyl-sn-glycerol-3-phosphate acyltransferase converts LPA into phosphatidic acid (1,2-diacyl-sn-glycerol 3-phosphate) by esterifying an acyl-group to the sn-2 position of the glycerol backbone. Next, magnesium-dependent phosphatidate phosphatase catalyzes the conversion of phosphatidic acid into diacylglycerol. Last, the enzyme diacylglycerol O-acyltransferase synthesizes triacylglycerol from diacylglycerol and a fatty acyl-CoA.

Reactions:
1. NADH + Dihydroxyacetone phosphate + Hydrogen Ion => NAD + Glycerol 3-phosphate; catalysed by Glycerol-3-phosphate dehydrogenase [NAD(+)], cytoplasmic (GPD1)
2. Glycerol 3-phosphate + Adrenoyl-CoA => Coenzyme A + LPA(22:4(7Z,10Z,13Z,16Z)/0:0); catalysed by Glycerol-3-phosphate acyltransferase 1, mitochondrial (GPAM)
3. Docosahexaenoyl-CoA + LPA(22:4(7Z,10Z,13Z,16Z)/0:0) => Coenzyme A + PA(22:4(7Z,10Z,13Z,16Z)/22:6(4Z,7Z,10Z,13Z,16Z,19Z)); catalysed by 1-acyl-sn-glycerol-3-phosphate acyltransferase alpha (AGPAT1)
4. PA(22:4(7Z,10Z,13Z,16Z)/22:6(4Z,7Z,10Z,13Z,16Z,19Z)) + Water => DG(22:4(7Z,10Z,13Z,16Z)/22:6(4Z,7Z,10Z,13Z,16Z,19Z)/0:0) + Phosphate; catalysed by Phosphatidate phosphatase LPIN1 (LPIN1)
5. DG(22:4(7Z,10Z,13Z,16Z)/22:6(4Z,7Z,10Z,13Z,16Z,19Z)/0:0) + Eicosapentaenoyl-CoA => Coenzyme A + TG(22:4(7Z,10Z,13Z,16Z)/22:6(4Z,7Z,10Z,13Z,16Z,19Z)/20:5(5Z,8Z,11Z,14Z,17Z)); catalysed by Diacylglycerol O-acyltransferase 1 (DGAT1)

Linked pathways:
Glycolysis via Dihydroxyacetone phosphate

Proteins:
Glycerol-3-phosphate acyltransferase 1, mitochondrial (GPAM, Q9HCL2); Glycerol-3-phosphate dehydrogenase [NAD(+)], cytoplasmic (GPD1, P21695); 1-acyl-sn-glycerol-3-phosphate acyltransferase alpha (AGPAT1, Q99943); Diacylglycerol O-acyltransferase 1 (DGAT1, O75907); Phosphatidate phosphatase LPIN1 (LPIN1, Q14693)

Metabolites:
Adrenoyl-CoA; Coenzyme A; DG(22:4(7Z,10Z,13Z,16Z)/22:6(4Z,7Z,10Z,13Z,16Z,19Z)/0:0); Dihydroxyacetone phosphate; Docosahexaenoyl-CoA; Eicosapentaenoyl-CoA; Glycerol 3-phosphate; Hydrogen Ion; LPA(22:4(7Z,10Z,13Z,16Z)/0:0); NAD; NADH; PA(22:4(7Z,10Z,13Z,16Z)/22:6(4Z,7Z,10Z,13Z,16Z,19Z)); Phosphate; TG(22:4(7Z,10Z,13Z,16Z)/22:6(4Z,7Z,10Z,13Z,16Z,19Z)/20:5(5Z,8Z,11Z,14Z,17Z)); Water

References:
PMID 18238778, PMID 21873652, PMID 16214399, PMID 8944226, PMID 24549054, PMID 7772607, PMID 14702039, PMID 17974005

Pathway: De Novo Triacylglycerol Biosynthesis TG(22:4(7Z,10Z,13Z,16Z)/22:6(4Z,7Z,10Z,13Z,16Z,19Z)/20:5(5Z,8Z,11Z,14Z,17Z)) (SMP0025433, PW026308)